One subsystem of The Consensus Genome-Scale Metabolic Model of Yeast (hongzhonglu/digital_cell_course), a genome-scale metabolic model of Saccharomyces cerevisiae S288C: 6 reactions.

1. H2O transport, cytoplasm-Golgi membrane
   H2O [cytoplasm] ⇌ H2O [Golgi membrane]
   MetaNetX MNXR98641

2. phosphate transport, cytoplasm-Golgi membrane
   phosphate [cytoplasm] ⇌ phosphate [Golgi membrane]
   MetaNetX MNXR102871

3. H+ transport, cytoplasm-Golgi membrane
   H+ [cytoplasm] ⇌ H+ [Golgi membrane]
   MetaNetX MNXR100765

4. carbon dioxide transport, cytoplasm-Golgi membrane
   CO2 [cytoplasm] ⇌ CO2 [Golgi membrane]
   MetaNetX MNXR96810

5. ATP transport, cytoplasm-Golgi membrane
   ATP [cytoplasm] ⇌ ATP [Golgi membrane]
   MetaNetX MNXR96140

6. ADP transport, cytoplasm-Golgi membrane
   ADP [cytoplasm] ⇌ ADP [Golgi membrane]
   MetaNetX MNXR95484

Subsystem: Transport [c, gm]